SRR9219934.asm1 (Gibbons-Lab/2021_microbiome_course_data), a genome-scale metabolic model of an organism or community that the file does not name: subsystems with one or two reactions
The model file names no subsystems; reactions are grouped by the subsystem or pathway that their identifiers have in BiGG, VMH, KEGG or MetaCyc, so a group may be only a fragment of its pathway.

1. 1,3-propanediol dehydrogenase
   H+ + L-Lactaldehyde + Nicotinamide adenine dinucleotide phosphate - reduced <-> 1,3-Propanediol + Nicotinamide adenine dinucleotide phosphate  (cytosol)
   Genes: k141_136_6
2. Manose epimerase
   D-Mannose <-> D-Glucose  (cytosol)
   Genes: k141_2_9
Subsystem: Alternate Carbon

1. 2-dehydropantoate formaldehyde-lyase (3-methyl-2-oxobutanoate-forming), EC 2.1.2.11, 4.1.2.12
   2-Dehydropantoate <-> 3-Methyl-2-oxobutanoate + Formaldehyde  (cytosol)
   Genes: k141_40_66
2. Pantoate---beta-alanine ligase, EC 6.3.2.1
   Beta-Alanine + ATP + (R)-Pantoate -> AMP + H+ + (R)-Pantothenate + Diphosphate  (cytosol)
   Genes: k141_40_67
Subsystem: Pantothenate and CoA biosynthesis

1. 2 succinyl 6 hydroxy 2 4 cyclohexadiene 1 carboxylate synthase, EC 2.2.1.9, 2.5.1.64, 4.1.1.71, 4.1.3.-, 4.2.99.20
   2-Oxoglutarate + H+ + Isochorismate <-> 2-Succinyl-6-hydroxy-2,4-cyclohexadiene-1-carboxylate + CO2 + Pyruvate  (cytosol)
   Genes: k141_170_208
2. R05611
   All-trans-Heptaprenyl diphosphate + Isopentenyl diphosphate -> All-trans-Octaprenyl diphosphate + Diphosphate  (cytosol)
   Genes: k141_136_170
Subsystem: Ubiquinone and other terpenoid-quinone biosynthesis

1. 3-Aminopropanoate 2-oxoglutarate aminotransferase
   2-Oxoglutarate + Beta-Alanine <-> L-Glutamate + Malonate semialdehyde  (cytosol)
   Genes: k141_165_337 or k141_23_51
Subsystem: Alanine, aspartate and glutamate metabolism

1. 3-oxoadipate CoA-transferase, EC 2.8.3.6
   3-Oxoadipate + Succinyl-CoA -> 3-Oxoadipyl-CoA + Succinate  (cytosol)
   Genes: k141_194_29 and k141_194_30
Subsystem: Aromatic Compounds Degradation, B Ketoadipate pathway

1. 3-oxoadipyl-CoA thiolase, EC 2.3.1.16, 2.3.1.174
   Coenzyme A + 3-Oxoadipyl-CoA -> Acetyl-CoA + Succinyl-CoA  (cytosol)
   Genes: k141_165_156 or k141_60_74
Subsystem: Benzoate degradation

1. 4-Aminobutyraldehyde:NAD+ oxidoreductase, EC 1.2.1.3
   4-Aminobutanal + H2O + Nicotinamide adenine dinucleotide phosphate <-> 4-Aminobutanoate + 2 H+ + Nicotinamide adenine dinucleotide phosphate - reduced  (cytosol)
   Genes: k141_169_135 or k141_185_44
Subsystem: Urea cycle and metabolism of amino groups

1. 4 hydroxy benzyl alcohol dehydrogenase
   4-Hydroxy-benzyl alcohol + Nicotinamide adenine dinucleotide <-> 4-Hydroxybenzaldehyde + H+ + Nicotinamide adenine dinucleotide - reduced  (cytosol)
Subsystem: Cofactor and Prosthetic Group Biosynthesis, Thiamine Metabolism

1. Acetoacetyl CoA reductase, EC 1.1.1.36
   Acetoacetyl-CoA + H+ + Nicotinamide adenine dinucleotide phosphate - reduced <-> (R)-3-Hydroxybutyryl-CoA + Nicotinamide adenine dinucleotide phosphate  (cytosol)
   Genes: k141_35_26
Subsystem: PHB byosynthesis

1. Phosphoacetylglucosamine mutase, EC 5.4.2.3
   N-Acetyl-D-glucosamine 6-phosphate <-> N-Acetyl-D-glucosamine 1-phosphate  (cytosol)
   Genes: k141_136_159
Subsystem: Aminosugars metabolism

1. Acetolactate synthase (step 2)
   2-(alpha-Hydroxyethyl)thiamine diphosphate + Pyruvate -> (S)-2-Acetolactate + Thiamine diphosphate  (cytosol)
   Genes: k141_40_120 or k141_40_121 or k141_40_87
Subsystem: Amino acid metabolism: Valine, Leucine and Isoleucine biosynthesis

1. Acetoin dehydrogenase
   R Acetoin + Coenzyme A + Nicotinamide adenine dinucleotide -> Acetaldehyde + Acetyl-CoA + H+ + Nicotinamide adenine dinucleotide - reduced  (cytosol)
   Genes: k141_31_115 or k141_40_85
Subsystem: Alternate Carbon, Butanediol Metabolism

1. MNXR85327, EC 3.5.1.90
   Adenosyl cobinamide + H2O <-> Adenosyl-cobyric acid + 1-Aminopropan-2-ol  (cytosol)
Subsystem: Vitamins & Cofactor Biosynthesis

1. 4 amino 5 hydroxymethyl 2 methylpyrimidine synthetase
   5-amino-1-(5-phospho-D-ribosyl)imidazole + 2 H+ -> 4-Amino-5-hydroxymethyl-2-methylpyrimidine + Glycolaldehyde + Phosphate  (cytosol)
   Genes: k141_107_13
2. Thiazole synthesis from xylulose
   L-Cysteine + 1-deoxy-D-xylulose + Oxidized ferredoxin + L-Tyrosine -> 4-Hydroxy-benzyl alcohol + 4-Methyl-5-(2-hydroxyethyl)-thiazole + CO2 + Reduced ferredoxin + H2O + 2 H+ + Ammonium + Pyruvate  (cytosol)
   Genes: k141_107_17
Subsystem: Thiamine metabolism

1. 4 amino 5 hydroxymethyl 2 methylpyrimidine synthetase
   5-amino-1-(5-phospho-D-ribosyl)imidazole + H2O -> 4-Amino-5-hydroxymethyl-2-methylpyrimidine + Glycolaldehyde + 0.5 O2 + Phosphate  (cytosol)
   Genes: k141_107_13
2. Biotin synthase, EC 2.8.1.6
   Dethiobiotin + 2 Sulfur -> Biotin + Hydrogen sulfide  (cytosol)
   Genes: k141_31_31
Subsystem: Coenzymes and prosthetic groups

1. Phosphoribosylaminoimidazole carboxylase, EC 4.1.1.21
   5-amino-1-(5-phospho-D-ribosyl)imidazole + CO2 <-> 5-amino-1-(5-phospho-D-ribosyl)imidazole-4-carboxylate + H+  (cytosol)
   Genes: k141_154_12 or (k141_154_11 and k141_154_12)
Subsystem: IMP Biosynthesis

1. Branched-chain-amino-acid transaminase
   (S)-3-Methyl-2-oxopentanoate + L-Glutamate <-> 2-Oxoglutarate + L-Isoleucine  (cytosol)
   Genes: k141_60_6
2. D-alanine transaminase, EC 2.6.1.21
   2-Oxoglutarate + D-Alanine <-> D-Glutamate + Pyruvate  (cytosol)
   Genes: k141_170_127 or k141_60_6
Subsystem: Stickland Reaction

1. S-adenosylmethione:2-demthylmenaquinone methyltransferase (menaquinone 8)
   2-Demethylmenaquinone 8 + S-Adenosyl-L-methionine + H+ -> S-Adenosyl-L-homocysteine + Menaquinol 8  (cytosol)
   Genes: k141_60_64
Subsystem: Ubiquinone Biosynthesis

1. Nalpha-(beta-alanyl)-L-histidine hydrolase IR
   L-Carnosine + H2O -> Beta-Alanine + L-Histidine  (cytosol)
   Genes: k141_138_73
2. B alanine pyruvate aminotransferase, EC 2.6.1.18
   Beta-Alanine + Pyruvate <-> L-Alanine + Malonate semialdehyde  (cytosol)
   Genes: k141_31_32
Subsystem: beta-Alanine metabolism

1. ATP:pantetheine-4'-phosphate adenylyltransferase, EC 2.7.7.3
   ATP + H+ + Pantetheine 4'-phosphate -> Dephospho-CoA + Diphosphate  (cytosol)
   Genes: k141_149_23
Subsystem: Cofactor and Prosthetic Group Biosynthesis, Pantothenate and CoA Biosynthesis

1. Arginase, EC 3.5.3.1
   L-Arginine + H2O -> Ornithine + Urea  (cytosol)
   Genes: k141_165_40
Subsystem: Urea cycle/amino group metabolism

1. Arginine/ornithine antiporter
   L-Arginine [extracellular space] + Ornithine [cytosol] <-> L-Arginine [cytosol] + Ornithine [extracellular space]
   Genes: k141_18_7
Subsystem: ARG transport

1. DABA aminotransferase
   L-2,4-Diaminobutanoate + 2-Oxoglutarate + H+ <-> L-Aspartate 4-semialdehyde + L-Glutamate  (cytosol)
   Genes: k141_23_51
2. L aspartate semialdehyde dehydrogenase  NADP
   L-Aspartate 4-semialdehyde + H2O + Nicotinamide adenine dinucleotide phosphate -> L-Aspartate + 2 H+ + Nicotinamide adenine dinucleotide phosphate - reduced  (cytosol)
   Genes: k141_165_338
Subsystem: Alternate Carbon and Nitrogen source, Ectoine Metabolism

1. Catalase, EC 1.11.1.21, 1.11.1.6
   2 Hydrogen peroxide -> 2 H2O + O2  (cytosol)
   Genes: k141_169_121 or k141_2_113
2. Superoxide dismutase, EC 1.15.1.1
   2 H+ + 2 Superoxide anion -> Hydrogen peroxide + O2  (cytosol)
   Genes: k141_169_46 or k141_2_37
Subsystem: ROS Detoxification

1. CDAPPA HP, EC 3.6.1.26
   CDP-Diacylglycerol Hp specific + H2O -> CMP + 2 H+ + Phosphatidic acid Hp specific  (cytosol)
   Genes: k141_2_85
2. DASYN HP, EC 2.7.7.41
   CTP + H+ + Phosphatidic acid Hp specific <-> CDP-Diacylglycerol Hp specific + Diphosphate  (cytosol)
   Genes: k141_40_27
Subsystem: Glycerolipid Synthesis

1. Choline dehydrogenase, EC 1.1.1.1
   Choline + Nicotinamide adenine dinucleotide -> Betaine aldehyde + H+ + Nicotinamide adenine dinucleotide - reduced  (cytosol)
   Genes: k141_185_45 or k141_19_20 or k141_206_178
2. NH4OH dissociation
   H+ + Ammonium hydroxide <-> H2O + Ammonium  (cytosol)
Subsystem: Other Amino Acid Metabolism

1. MNXR26399
   Carbon monoxide + 2 Oxidized ferredoxin + H2O <-> CO2 + 2 Reduced ferredoxin + 2 H+  (cytosol)
   Genes: k141_165_117 and k141_165_119
Subsystem: Carbon metabolism

1. Cyanide sulfurtransferase, EC 2.8.1.1
   Hydrogen cyanide + Thiosulfate -> H+ + Sulfite + Thiocyanate  (cytosol)
   Genes: k141_165_331 or k141_169_146 or k141_1_73 or k141_39_132
2. 3-Mercaptopyruvate:Cyanide Sulfurtransferase
   Mercaptopyruvate + Sulfite -> Pyruvate + Thiosulfate  (cytosol)
   Genes: k141_169_146
Subsystem: Sulfite metabolism

1. DHORD3, EC 1.3.3.1
   (S)-Dihydroorotate + Menaquinone 6 -> Menaquinol 6 + Orotate  (cytosol)
   Genes: k141_183_122
Subsystem: UTP/CTP de novo Synthesis

1. 2 5 diketo D gluconate reductase
   2,5-diketo-D-gluconate + H+ + Nicotinamide adenine dinucleotide phosphate - reduced -> 2-Dehydro-D-gluconate + Nicotinamide adenine dinucleotide phosphate  (cytosol)
   Genes: k141_65_28
Subsystem: Alternate Carbon, Ascorbate and Aldarate Metabolism

1. Enolase-phosphatase E1, EC 3.1.3.77
   2,3-diketo-5-methylthio-1-phosphopentane + H2O -> 1,2-Dihydroxy-5-(methylthio)pent-1-en-3-one + Phosphate  (cytosol)
Subsystem: Methionine Salvage

1. Formate dehydrogenase, EC 1.2.1.2
   Formate + Nicotinamide adenine dinucleotide -> CO2 + Nicotinamide adenine dinucleotide - reduced  (cytosol)
   Genes: k141_159_57 or k141_170_21 or k141_18_24 or k141_206_177 or k141_75_74 or (k141_159_57 and k141_2_27) or (k141_2_22 and k141_2_23 and k141_2_24 and k141_2_25)
Subsystem: Methane metabolism

1. Ferredoxin---NADP+ reductase, EC 1.18.1.2
   2 Reduced ferredoxin + H+ + Nicotinamide adenine dinucleotide phosphate <-> 2 Oxidized ferredoxin + Nicotinamide adenine dinucleotide phosphate - reduced  (cytosol)
   Genes: k141_31_117 or (k141_183_120 and k141_31_117)
Subsystem: Photosynthesis

1. Farnesyltranstransferase, EC 2.5.1.29
   Farnesyl diphosphate + Isopentenyl diphosphate -> Geranylgeranyl diphosphate + Diphosphate  (cytosol)
   Genes: k141_136_170 or k141_206_72 or k141_40_29
Subsystem: Cholesterol metabolism

1. D-glucarate transport via proton symport, reversible
   D-Glucarate [extracellular space] + H+ [extracellular space] -> D-Glucarate [cytosol] + H+ [cytosol]
   Genes: k141_165_209
2. 4-aminobutyrate/glutamate antiport
   4-Aminobutanoate [cytosol] + L-Glutamate [extracellular space] <-> 4-Aminobutanoate [extracellular space] + L-Glutamate [cytosol]
   Genes: k141_22_2
Subsystem: Putative Transporters

1. Glucan hydrolysis by beta-1,4- and beta-1,3 glucosidase
   Beta-1,3/1,4-glucan (Barley, n=4, Glc beta1->3,4 Glc) + 3 H2O -> 4 D-Glucose  (cytosol)
   Genes: k141_194_118
2. Glucan hydrolysis by beta-1,4- and beta-1,3 glucosidase
   Beta-1,3/1,4-glucan (Barley, n=6, Glc beta1->3,4 Glc) + 5 H2O -> 6 D-Glucose  (cytosol)
   Genes: k141_194_118
Subsystem: Glucan Metabolism

1. Glyoxalase I; Ni-dependent, EC 4.4.1.5
   (R)-S-Lactoylglutathione <-> Reduced glutathione + Methylglyoxal  (cytosol)
   Genes: k141_169_41
Subsystem: Calvin cycle/Pentose phosphate pathway

1. Bidirectional [NiFe] Hydrogenase, EC 1.12.1.3, 1.12.1.5
   H+ + Nicotinamide adenine dinucleotide phosphate - reduced <-> Hydrogen + Nicotinamide adenine dinucleotide phosphate  (cytosol)
   Genes: k141_170_192 and k141_183_95
Subsystem: Hydrogen production

1. 3-hydroxyadipyl-CoA dehydrogenase
   (3S)-3-Hydroxyadipyl-CoA -> Hydrogen + 3-Oxoadipyl-CoA  (cytosol)
   Genes: k141_165_65
Subsystem: Phenylacetyl-CoA pathway

1. Trans-hexaprenyltranstransferase, EC 2.5.1.-
   All trans Hexaprenyl diphosphate + Isopentenyl diphosphate -> All-trans-Heptaprenyl diphosphate + Diphosphate  (cytosol)
   Genes: k141_136_170
Subsystem: Teichoic acid biosynthesis

1. 2-hydroxyhepta-2,4-diene-1,7-dioate isomerase
   2-Hydroxyhepta-2-4-dienedioate <-> 2-Oxohept-3-ene-1,7-dioate  (cytosol)
   Genes: k141_40_250
2. 2-oxo-hept-3-ene-1,7-dioate hydratase, EC 4.2.1.-
   2-Oxohept-3-ene-1,7-dioate + H2O -> 2,4-Dihydroxyhept-2-enedioate  (cytosol)
   Genes: k141_40_254
Subsystem: Tyrosine metabolism

1. IBTOLt
   Isobutanol [cytosol] -> Isobutanol [extracellular space]
2. Inorganic phosphate exchange, diffusion
   Phosphate [cytosol] -> Phosphate [extracellular space]
   Genes: k141_6_18
Subsystem: Transport of unknown mechanism

1. Isocitrate dehydrogenase (NAD), EC 1.1.1.286, 1.1.1.41
   Isocitrate + Nicotinamide adenine dinucleotide <-> 2-Oxoglutarate + CO2 + Nicotinamide adenine dinucleotide - reduced  (cytosol)
   Genes: k141_24_14
Subsystem: Citrate cycle (TCA cycle)

1. B-ketoacyl synthetase (palmitate, n-C16:0), EC 2.3.1.41, 2.3.1.85
   Acetyl-CoA + 20 H+ + 7 Malonyl CoA + 14 Nicotinamide adenine dinucleotide phosphate - reduced -> 7 CO2 + 8 Coenzyme A + 6 H2O + Hexadecanoate (n-C16:0) + 14 Nicotinamide adenine dinucleotide phosphate  (cytosol)
   Genes: k141_169_367 or (k141_171_1 and k141_171_5) or (k141_171_1 and k141_171_3 and k141_171_4 and k141_23_37) or (k141_169_8 and k141_171_1 and k141_171_3 and k141_171_4 and k141_171_5 and k141_40_22)
Subsystem: Fatty acid elongation

1. Laminaribiase
   H2O + Laminaribiose -> 2 D-Glucose  (cytosol)
   Genes: k141_194_118
Subsystem: Laminarine Metabolism

1. MCBTS3
   ATP + (R)-3-Hydroxybutanoate + 2 L-Lysine + 2 Nicotinamide adenine dinucleotide phosphate + 3.5 O2 + Octanoyl-CoA (n-C8:0CoA) + Salicylate + L-Serine -> ADP + Carboxymycobactin T (R=8 carbon, final carbon is carboxyl group) + CO2 + Coenzyme A + 5 H2O + 2 H+ + 2 Nicotinamide adenine dinucleotide phosphate - reduced + Phosphate  (cytosol)
   Genes: k141_169_366 and k141_169_367 and k141_169_370 and k141_31_203
Subsystem: Membrane Metabolism

1. 2-C-methyl-D-erythritol 4-phosphate cytidylyltransferase
   2-C-methyl-D-erythritol 4-phosphate + CTP + H+ -> 4-(cytidine 5'-diphospho)-2-C-methyl-D-erythritol + Diphosphate  (cytosol)
   Genes: k141_165_252
Subsystem: Cofactor and Prosthetic Group Biosynthesis, Terpenoid backbone biosynthesis

1. Myo Inositol 1 phosphate synthase, EC 5.5.1.4
   D-Glucose 6-phosphate -> 1D-myo-Inositol 1-phosphate  (cytosol)
   Genes: k141_170_116
Subsystem: Inositol phosphate metabolism

1. Methylmalonate-semialdehyde dehydrogenase (propanol), EC 1.2.1.87
   Coenzyme A + Nicotinamide adenine dinucleotide + Propanal -> H+ + Nicotinamide adenine dinucleotide - reduced + Propanoyl-CoA  (cytosol)
   Genes: k141_170_54 or k141_206_136
Subsystem: 1 2 Propanediol Catabolism

1. Methylmalonate-semialdehyde dehydrogenase (malonic semialdehyde), EC 1.2.1.18, 1.2.1.27
   Coenzyme A + Malonate semialdehyde + Nicotinamide adenine dinucleotide -> Acetyl-CoA + CO2 + Nicotinamide adenine dinucleotide - reduced  (cytosol)
   Genes: k141_170_54
Subsystem: Inositol Metabolism

1. Mannitol dehydrogenase (fructose), EC 1.1.1.11, 1.1.1.67
   D-Mannitol + Nicotinamide adenine dinucleotide -> D-Fructose + H+ + Nicotinamide adenine dinucleotide - reduced  (cytosol)
   Genes: k141_40_244
2. Mannitol dehydrogenase, EC 1.1.1.255
   D-Mannitol + Nicotinamide adenine dinucleotide <-> H+ + D-Mannose + Nicotinamide adenine dinucleotide - reduced  (cytosol)
   Genes: k141_40_244
Subsystem: Mannitol Metabolism

1. 5, 10 methylenetetrahydrofolate reductase NADPH, EC 1.5.1.20
   2 H+ + 5,10-Methylenetetrahydrofolate + Nicotinamide adenine dinucleotide phosphate - reduced -> 5-Methyltetrahydrofolate + Nicotinamide adenine dinucleotide phosphate  (cytosol)
   Genes: k141_75_8
Subsystem: Cofactor biosynthesis: Folate biosynthesis

1. NAR_syn_2
   Reduced ferredoxin + 2 H+ + Nitrate -> Oxidized ferredoxin + H2O + Nitrite  (cytosol)
   Genes: k141_18_24
2. NTRARz
   Nitrate + Reduced thioredoxin -> H2O + Nitrite + Oxidized thioredoxin  (cytosol)
   Genes: k141_31_183
Subsystem: Nitrite metabolism

1. Ammomnium proton dissociation
   H+ + Ammonia <-> Ammonium  (cytosol)
   Genes: none (spontaneous)
Subsystem: Other

1. Nitrate transport, extracellular
   Nitrate [extracellular space] <-> Nitrate [cytosol]
   Genes: k141_194_2 or k141_40_256
Subsystem: NO3 transport

1. Nucleoside-triphosphatase (ATP), EC 3.6.1.15, 3.6.1.3, 3.6.1.5, 3.6.1.8, 3.6.3.1, 3.6.3.10, 3.6.3.11, 3.6.3.12, 3.6.3.14, 3.6.3.15, 3.6.3.16, 3.6.3.17, 3.6.3.18, 3.6.3.19, 3.6.3.2, 3.6.3.20, 3.6.3.21, 3.6.3.22, 3.6.3.23, 3.6.3.24, 3.6.3.25, 3.6.3.26, 3.6.3.27, 3.6.3.28, 3.6.3.29, 3.6.3.3, 3.6.3.30, 3.6.3.31, 3.6.3.32, 3.6.3.33, 3.6.3.34, 3.6.3.35, 3.6.3.36, 3.6.3.37, 3.6.3.38, 3.6.3.39, 3.6.3.4, 3.6.3.40, 3.6.3.41, 3.6.3.42, 3.6.3.43, 3.6.3.44, 3.6.3.46, 3.6.3.47, 3.6.3.48, 3.6.3.49, 3.6.3.5, 3.6.3.50, 3.6.3.51, 3.6.3.52, 3.6.3.53, 3.6.3.54, 3.6.3.6, 3.6.3.7, 3.6.3.8, 3.6.3.9, 3.6.4.1, 3.6.4.10, 3.6.4.11, 3.6.4.12, 3.6.4.13, 3.6.4.2, 3.6.4.3, 3.6.4.4, 3.6.4.5, 3.6.4.6, 3.6.4.7, 3.6.4.8, 3.6.4.9
   ATP + H2O -> ADP + H+ + Phosphate  (cytosol)
   Genes: k141_31_140 or k141_75_152
2. ATP maintenance requirement, EC 3.6.1.15, 3.6.1.3, 3.6.1.5
   ATP + H2O -> ADP + H+ + Phosphate  (cytosol)
Subsystem: Biomass and maintenance functions

1. PC2DHG
   Dihydrosirohydrochlorin + Nicotinamide adenine dinucleotide phosphate -> H+ + Nicotinamide adenine dinucleotide phosphate - reduced + Sirohydrochlorin  (cytosol)
   Genes: k141_39_183
Subsystem: Porphyrin and chlorophyll metabolism

1. Pyruvate dehydrogenase (lipoamide), EC 1.2.4.1
   H+ + Lipoamide + Pyruvate -> S-Acetyldihydrolipoamide + CO2  (cytosol)
   Genes: k141_40_87 or (k141_31_82 and k141_40_87) or (k141_206_184 and k141_31_82 and k141_40_87)
2. Pyruvate dehydrogenase (dihydrolipoamide) reversible, EC 2.3.1.12, 2.3.1.168
   S-Acetyldihydrolipoamide + Coenzyme A <-> Acetyl-CoA + Dihydrolipoamide  (cytosol)
   Genes: k141_31_82 or k141_40_86
Subsystem: Gluconeogenesis

1. Phenethylamine oxidase, EC 1.4.3.21, 1.4.3.22, 1.4.3.4, 1.4.3.6
   H2O + O2 + Phenethylamine -> Hydrogen peroxide + Ammonium + Phenylacetaldehyde  (cytosol)
2. D Amino acid dehydrogenase  phe D
   Flavin adenine dinucleotide oxidized + H2O + D-phenylalanine + 2 H+ -> Flavin adenine dinucleotide reduced + Ammonium + Phenylpyruvate  (cytosol)
   Genes: k141_175_55
Subsystem: Phenylalanine metabolism

1. Phenethylamine pqq  oxidoreductase  deaminating
   H2O + Phenethylamine + Pyrroloquinoline-quinone -> Ammonium + Phenylacetaldehyde + Reduced pyrroloquinoline-quinone  (periplasm)
Subsystem: Aromatic Compounds Degradation, Phenylacetyl CoA Catabolom

1. Phosphoenolpyruvate carboxylase
   Bicarbonate + Phosphoenolpyruvate -> Oxaloacetate + Phosphate  (cytosol)
   Genes: k141_2_126
Subsystem: Pyruvate metabolism/TCA Reactions

1. PHCHGS
   L 1 Pyrroline 3 hydroxy 5 carboxylate + H2O + H+ <-> L 4 Hydroxyglutamate semialdehyde  (cytosol)
Subsystem: Glyoxylate Biosynthesis

1. L Phenylalanine tetrahydrobiopterinoxygen oxidoreductase  Tetrahydromonapterin
   O2 + L-Phenylalanine + Tetrahydromonapterin -> Dihydromonapterin + H2O + L-Tyrosine  (cytosol)
Subsystem: Aromatic Compounds Degradation, Homogentisate pathway

1. PHNO
   H2O + Nicotinamide adenine dinucleotide + Phosphonate <-> 3 H+ + Nicotinamide adenine dinucleotide - reduced + Phosphate  (cytosol)
   Genes: k141_75_89 or k141_75_90
Subsystem: Phosphonate and phosphate metabolism

1. 4'-Phosphopantothenate:L-cysteine ligase, EC 6.3.2.5
   D-4'-Phosphopantothenate + ATP + L-Cysteine -> N-((R)-4-Phosphopantothenoyl)-L-cysteine + AMP + H+ + Diphosphate  (cytosol)
   Genes: k141_149_18
Subsystem: CoA Biosynthesis

1. Prolyl 4-hydroxylase, EC 1.14.11.2
   2-Oxoglutarate + O2 + L-Proline -> Trans 4 Hydroxy L proline + CO2 + Succinate  (cytosol)
Subsystem: Amino acid metabolism: Proline and Arginine metabolism

1. Pseudouridylate synthase
   Alpha-D-Ribose 5-phosphate + Uracil -> H2O + Pseudouridine 5 phosphate  (cytosol)
   Genes: k141_171_10 or k141_40_361
Subsystem: Translation

1. Pyridoxine oxidase, EC 1.1.3.12, 1.4.3.5
   O2 + Pyridoxine -> Hydrogen peroxide + Pyridoxal  (cytosol)
   Genes: k141_206_178
2. Pyridoxine:NADP+ 4-oxidoreductase, EC 1.1.1.65
   H+ + Nicotinamide adenine dinucleotide phosphate - reduced + Pyridoxal -> Nicotinamide adenine dinucleotide phosphate + Pyridoxine  (cytosol)
   Genes: k141_169_159 or k141_206_74
Subsystem: Vitamin B6 metabolism

1. Raffinose hydrolyzing enzyme, EC 3.2.1.26
   H2O + Raffinose -> D-Fructose + Melibiose  (cytosol)
   Genes: k141_170_126
Subsystem: Raffinose Metabolism

1. Salicylate synthase, EC 4.2.99.21
   Isochorismate -> Pyruvate + Salicylate  (cytosol)
   Genes: k141_169_361
Subsystem: siderophore biosynthesis

1. Superoxide dismutase, EC 1.15.1.1
   2 H+ + 2 Superoxide anion -> Hydrogen peroxide + O2  (periplasm)
   Genes: k141_169_36
Subsystem: superoxide radicals degradation

1. Succinate:fumarate antiporter
   Fumarate [extracellular space] + Succinate [cytosol] <-> Fumarate [cytosol] + Succinate [extracellular space]
   Genes: k141_75_129
Subsystem: FUM transport

1. Ferredoxin-sulfite reductase, EC 1.8.7.1
   6 Reduced ferredoxin + 8 H+ + Sulfite -> 6 Oxidized ferredoxin + 3 H2O + Hydrogen sulfide  (cytosol)
   Genes: k141_165_235
Subsystem: Sulfur Cysteine and methionine metabolism

1. UDP-N-acetyl-D-glucosamine 2-epimerase (Hydrolysis), EC 3.2.1.183, 5.1.3.14, 5.1.3.7
   H2O + UDP-N-acetyl-D-glucosamine <-> N-Acetyl-D-mannosamine + H+ + UDP  (cytosol)
   Genes: k141_60_19 or k141_60_21
2. UDP-N-acetylglucosamine 4-epimerase, EC 5.1.3.2, 5.1.3.7
   UDP-N-acetyl-D-glucosamine <-> UDP-N-acetyl-D-galactosamine  (cytosol)
   Genes: k141_31_47 or k141_60_21 or k141_61_39
Subsystem: Aminosugar metabolism

1. Urease, EC 3.5.1.5
   H2O + 2 H+ + Urea -> CO2 + 2 Ammonium  (cytosol)
   Genes: k141_165_273
Subsystem: UREA CYCLE